# DNA replication - Bordetella holmesii 44057
KEGG pathway bhm03030
Organism: Bordetella holmesii 44057 (Prokaryotes > Bacteria > Betaproteobacteria > Bordetella)
The steps and any description are KEGG's general ones. This genome's genes are matched to them by orthology.
Only part of this genome's gene assignments is listed here.
Class: Genetic Information Processing > Replication and repair

Genes
- ligA (D558_2231): DNA ligase (NAD+) [K01972; EC 6.5.1.2]
- dnaB (D558_2582): replicative DNA helicase [K02314; EC 5.6.2.3]
- dnaG (D558_2169): DNA primase [K02316; EC 2.7.7.101]
- polA (D558_0743): DNA polymerase I [K02335; EC 2.7.7.7]
- D558_2548: DNA polymerase III subunit alpha [K02337; EC 2.7.7.7]
- dnaN (D558_1351): DNA polymerase III subunit beta [K02338; EC 2.7.7.7]
- D558_2311: DNA polymerase III subunit chi [K02339; EC 2.7.7.7]
- holA (D558_0768): DNA polymerase III subunit delta [K02340; EC 2.7.7.7]
- holB (D558_3428): DNA polymerase III subunit delta' [K02341; EC 2.7.7.7]
- D558_0791: DNA polymerase III subunit epsilon [K02342; EC 2.7.7.7]
- dnaQ (D558_2072): DNA polymerase III subunit epsilon [K02342; EC 2.7.7.7]
- dnaX (D558_3079): DNA polymerase III subunit gamma/tau [K02343; EC 2.7.7.7]
- ssb (D558_1468): single-strand DNA-binding protein [K03111]
- D558_2066: ribonuclease HI [K03469; EC 3.1.26.4]
- D558_3455: ribonuclease HII [K03470; EC 3.1.26.4]
